One subsystem of AGORA 1.03 Bacteroides pectinophilus ATCC 43243, a genome-scale metabolic model of Bacteroides pectinophilus ATCC 43243: 11 reactions and 10 genes.

- N6-(1,2-Dicarboxyethyl)-AMP <=> AMP + Fumarate in the cytosol. adenylsuccinate lyase (EC 4.3.2.2), encoded by 483218.5.peg.2105.
- (S)-2-[5-Amino-1-(5-phospho-D-ribosyl)imidazole-4-carboxamido]succinate <=> 5-Amino-1-(5-Phospho-D-ribosyl)imidazole-4-carboxamide + Fumarate in the cytosol. adenylosuccinate lyase (EC 4.3.2.2), encoded by 483218.5.peg.2105.
- 10-Formyltetrahydrofolate + 5-Amino-1-(5-Phospho-D-ribosyl)imidazole-4-carboxamide <=> 5-Formamido-1-(5-phospho-D-ribosyl)imidazole-4-carboxamide + 5,6,7,8-Tetrahydrofolate in the cytosol. Phosphoribosylaminoimidazolecarboxamide Formyltransferase (EC 2.1.2.3), encoded by 483218.5.peg.2128.
- H2O + IMP <=> 5-Formamido-1-(5-phospho-D-ribosyl)imidazole-4-carboxamide in the cytosol. IMP Cyclohydrolase (EC 2.1.2.3, 3.5.4.10), encoded by 483218.5.peg.2129.
- L-glutamine + H2O + 5-Phospho-alpha-D-ribose 1-diphosphate => L-glutamate(1-) + Diphosphate + 5-Phospho-beta-D-ribosylamine in the cytosol. Glutamine Phosphoribosyldiphosphate Amidotransferase (EC 2.4.2.14), encoded by 483218.5.peg.1537.
- ATP + Glycine + 5-Phospho-beta-D-ribosylamine => ADP + N1-(5-Phospho-D-ribosyl)glycinamide + H+ + phosphate in the cytosol. phosphoribosylglycinamide synthetase, encoded by 483218.5.peg.2206.
- 10-Formyltetrahydrofolate + N1-(5-Phospho-D-ribosyl)glycinamide => N2-Formyl-N1-(5-phospho-D-ribosyl)glycinamide + H+ + 5,6,7,8-Tetrahydrofolate in the cytosol. phosphoribosylglycinamide formyltransferase, irreversible, encoded by 483218.5.peg.2207.
- ATP + N2-Formyl-N1-(5-phospho-D-ribosyl)glycinamide + L-glutamine + H2O => ADP + 2-(Formamido)-N1-(5-phospho-D-ribosyl)acetamidine + L-glutamate(1-) + H+ + phosphate in the cytosol. Phosphoribosylformylglycinamidine Synthase (EC 6.3.5.3), encoded by 483218.5.peg.1723.
- ATP + 2-(Formamido)-N1-(5-phospho-D-ribosyl)acetamidine => ADP + 5-amino-1-(5-phospho-D-ribosyl)imidazole + 2 H+ + phosphate in the cytosol. phosphoribosylaminoimidazole synthase (EC 6.3.3.1), encoded by 483218.5.peg.2208.
- 5-amino-1-(5-phospho-D-ribosyl)imidazole + ATP + Bicarbonate => 5-amino-1-(5-phospho-D-ribosyl)imidazole-4-carboxylate + ADP + H+ + phosphate in the cytosol. Phosphoribosylaminoimidazole carboxylase, encoded by 483218.5.peg.2209.
- 5-amino-1-(5-phospho-D-ribosyl)imidazole-4-carboxylate + L-aspartate(1-) + ATP => (S)-2-[5-Amino-1-(5-phospho-D-ribosyl)imidazole-4-carboxamido]succinate + ADP + H+ + phosphate in the cytosol. phosphoribosylaminoimidazolesuccinocarboxamide synthase (EC 6.3.2.6), encoded by 483218.5.peg.1536.

Genes: 483218.5.peg.2105, 483218.5.peg.2128, 483218.5.peg.2209, 483218.5.peg.2207, 483218.5.peg.1537, 483218.5.peg.2129, 483218.5.peg.2206, 483218.5.peg.2208, 483218.5.peg.1536, 483218.5.peg.1723

Subsystem: Purine synthesis